One subsystem of filtered-Reactions.tbl (DriesClose/Validation-PaRMMoSaHN), a genome-scale metabolic model of an organism or community that the file does not name: 3 reactions and 2 genes.

reaction | equation | compartment | EC | gene rule | PMID
ATP:L-glutamate 5-phosphotransferase | ATP + L-Glutamate <-> ADP + L-Glutamyl 5-phosphate | cytosol | 2.7.2.11 | BPNJPA_09935 | -
L-glutamate-5-semialdehyde:NADP+ 5-oxidoreductase (phosphorylating) | H+ + NADPH + L-Glutamyl 5-phosphate -> Phosphate + NADP + L-Glutamate5-semialdehyde | cytosol | 1.2.1.41 | BPNJPA_09930 | -
(S)-4-Amino-5-oxopentanoate:NADP+ 5-oxidoreductase | NADPH + L-Glutamyl 1-phosphate -> Phosphate + NADP + L-Glutamate1-semialdehyde | cytosol | 1.2.1.41 | BPNJPA_09930 | -

Genes: BPNJPA_09935, BPNJPA_09930

Subsystem: L-ornithine biosynthesis II